Atrazine degradation in Lacticaseibacillus nasuensis JCM 17158
Subsystem of Lactobacillus nasuensis JCM 17158 (Tjmoutinho/Lactobacillus), a genome-scale metabolic model of Lacticaseibacillus nasuensis JCM 17158. It holds 4 reactions and 3 genes.
The model file names no subsystems; reactions are grouped by the subsystem or pathway that their identifiers have in BiGG, VMH, KEGG or MetaCyc, so a group may be only a fragment of its pathway.

reaction | equation | compartment | EC | gene rule | PMID
rxn04779_c: rxn04779 | H2O + H+ + Cyromazine ⇌ NH3 + N-Cyclopropylammeline | cytosol | 3.5.4.- | 1291734_._4_._peg_._1187 | -
rxn04780_c: rxn04780 | H2O + H+ + N-Cyclopropylammeline ⇌ NH3 + N-Cyclopropylammelide | cytosol | 3.5.4.- | 1291734_._4_._peg_._1187 | -
rxn04781_c: rxn04781 | H2O + H+ + N-Cyclopropylammelide ⇌ Cyanuric acid + Cyclopropylamine | cytosol | 3.5.4.- | 1291734_._4_._peg_._1187 | -
rxn03849_c: biuret amidohydrolase | H2O + Biuret ⇌ NH3 + Allophanate | cytosol | 3.5.1.84 | 1291734_._4_._peg_._1036 or 1291734_._4_._peg_._601 | -

Genes: 1291734_._4_._peg_._1187, 1291734_._4_._peg_._1036, 1291734_._4_._peg_._601